Glycerolipid metabolism in Saccharomyces cerevisiae S288C (part 2 of 2)
Subsystem of Model Exported from COBRA Toolbox (hongzhonglu/yeast_GEM_multi_omics_analysis), a genome-scale metabolic model of Saccharomyces cerevisiae S288C. It holds 219 reactions and 28 genes.

- H2O + phosphatidate (1-18:0, 2-16:1) -> phosphate + diglyceride (1-18:0, 2-16:1) + 2 H+ in the cytoplasm. PA phosphatase (1-18:0, 2-16:1), vacuolar membrane, encoded by DPP1. model.S(1658,1048) curated (PR #222)
- H2O + phosphatidate (1-18:0, 2-18:1) -> phosphate + diglyceride (1-18:0, 2-18:1) + 2 H+ in the cytoplasm. PA phosphatase (1-18:0, 2-18:1), vacuolar membrane, encoded by DPP1. model.S(1658,1049) curated (PR #222)
- H2O + phosphatidate (1-18:1, 2-16:1) -> phosphate + diglyceride (1-18:1, 2-16:1) + 2 H+ in the cytoplasm. PA phosphatase (1-18:1, 2-16:1), vacuolar membrane, encoded by DPP1. model.S(1658,1050) curated (PR #222)
- H2O + phosphatidate (1-18:1, 2-18:1) -> phosphate + diglyceride (1-18:1, 2-18:1) + 2 H+ in the cytoplasm. PA phosphatase (1-18:1, 2-18:1), vacuolar membrane, encoded by DPP1. model.S(1658,1051) curated (PR #222)
- phosphatidate (1-16:0, 2-16:1) + H2O -> phosphate + diglyceride (1-16:0, 2-16:1) + 2 H+ in the cytoplasm. PA phosphatase (1-16:0, 2-16:1), Golgi membrane, encoded by LPP1. model.S(1640,1052) curated (PR #222)
- H2O + phosphatidate (1-16:0, 2-18:1) -> phosphate + diglyceride (1-16:0, 2-18:1) + 2 H+ in the cytoplasm. PA phosphatase (1-16:0, 2-18:1), Golgi membrane, encoded by LPP1. model.S(1640,1053) curated (PR #222)
- H2O + phosphatidate (1-16:1, 2-16:1) -> phosphate + diglyceride (1-16:1, 2-16:1) + 2 H+ in the cytoplasm. PA phosphatase (1-16:1, 2-16:1), Golgi membrane, encoded by LPP1. model.S(1640,1054) curated (PR #222)
- H2O + phosphatidate (1-16:1, 2-18:1) -> phosphate + diglyceride (1-16:1, 2-18:1) + 2 H+ in the cytoplasm. PA phosphatase (1-16:1, 2-18:1), Golgi membrane, encoded by LPP1. model.S(1640,1055) curated (PR #222)
- H2O + phosphatidate (1-18:0, 2-16:1) -> phosphate + diglyceride (1-18:0, 2-16:1) + 2 H+ in the cytoplasm. PA phosphatase (1-18:0, 2-16:1), Golgi membrane, encoded by LPP1. model.S(1640,1056) curated (PR #222)
- H2O + phosphatidate (1-18:0, 2-18:1) -> phosphate + diglyceride (1-18:0, 2-18:1) + 2 H+ in the cytoplasm. PA phosphatase (1-18:0, 2-18:1), Golgi membrane, encoded by LPP1. model.S(1640,1057) curated (PR #222)
- H2O + phosphatidate (1-18:1, 2-16:1) -> phosphate + diglyceride (1-18:1, 2-16:1) + 2 H+ in the cytoplasm. PA phosphatase (1-18:1, 2-16:1), Golgi membrane, encoded by LPP1. model.S(1640,1058) curated (PR #222)
- H2O + phosphatidate (1-18:1, 2-18:1) -> phosphate + diglyceride (1-18:1, 2-18:1) + 2 H+ in the cytoplasm. PA phosphatase (1-18:1, 2-18:1), Golgi membrane, encoded by LPP1. model.S(1640,1059) curated (PR #222)
- palmitoyl-CoA + diglyceride (1-16:0, 2-16:1) -> coenzyme A + triglyceride (1-16:0, 2-16:1, 3-16:0) in the cytoplasm. diacylglycerol acyltransferase (1-16:0, 2-16:1, 3-16:0), lipid particle, encoded by DGA1.
- triglyceride (1-16:0, 2-16:1, 3-16:0) + H2O -> H+ + palmitate + diglyceride (1-16:0, 2-16:1) in the cytoplasm. TAG lipase (1-16:0, 2-16:1, 3-16:0), lipid particle, encoded by LDH1 or TGL4 or TGL3 or TGL5 or ATG15.
- palmitoleoyl-CoA(4-) + diglyceride (1-16:0, 2-16:1) -> coenzyme A + triglyceride (1-16:0, 2-16:1, 3-16:1) in the cytoplasm. diacylglycerol acyltransferase (1-16:0, 2-16:1, 3-16:1), lipid particle, encoded by DGA1.
- triglyceride (1-16:0, 2-16:1, 3-16:1) + H2O -> H+ + palmitoleate + diglyceride (1-16:0, 2-16:1) in the cytoplasm. TAG lipase (1-16:0, 2-16:1, 3-16:1), lipid particle, encoded by LDH1 or TGL4 or TGL3 or TGL5.
- stearoyl-CoA + diglyceride (1-16:0, 2-16:1) -> coenzyme A + triglyceride (1-16:0, 2-16:1, 3-18:0) in the cytoplasm. diacylglycerol acyltransferase (1-16:0, 2-16:1, 3-18:0), lipid particle, encoded by DGA1.
- triglyceride (1-16:0, 2-16:1, 3-18:0) + H2O -> H+ + stearate + diglyceride (1-16:0, 2-16:1) in the cytoplasm. TAG lipase (1-16:0, 2-16:1, 3-18:0), lipid particle, encoded by LDH1 or TGL4 or TGL3 or TGL5.
- oleoyl-CoA + diglyceride (1-16:0, 2-16:1) -> coenzyme A + triglyceride (1-16:0, 2-16:1, 3-18:1) in the cytoplasm. diacylglycerol acyltransferase (1-16:0, 2-16:1, 3-18:1), lipid particle, encoded by DGA1.
- triglyceride (1-16:0, 2-16:1, 3-18:1) + H2O -> H+ + oleate + diglyceride (1-16:0, 2-16:1) in the cytoplasm. TAG lipase (1-16:0, 2-16:1, 3-18:1), lipid particle, encoded by LDH1 or TGL4 or TGL3 or TGL5.
- palmitoyl-CoA + diglyceride (1-16:0, 2-18:1) -> coenzyme A + triglyceride (1-16:0, 2-18:1, 3-16:0) in the cytoplasm. diacylglycerol acyltransferase (1-16:0, 2-18:1, 3-16:0), lipid particle, encoded by DGA1.
- triglyceride (1-16:0, 2-18:1, 3-16:0) + H2O -> H+ + palmitate + diglyceride (1-16:0, 2-18:1) in the cytoplasm. TAG lipase (1-16:0, 2-18:1, 3-16:0), lipid particle, encoded by LDH1 or TGL4 or TGL3 or TGL5.
- palmitoleoyl-CoA(4-) + diglyceride (1-16:0, 2-18:1) -> coenzyme A + triglyceride (1-16:0, 2-18:1, 3-16:1) in the cytoplasm. diacylglycerol acyltransferase (1-16:0, 2-18:1, 3-16:1), lipid particle, encoded by DGA1.
- triglyceride (1-16:0, 2-18:1, 3-16:1) + H2O -> H+ + palmitoleate + diglyceride (1-16:0, 2-18:1) in the cytoplasm. TAG lipase (1-16:0, 2-18:1, 3-16:1), lipid particle, encoded by LDH1 or TGL4 or TGL3 or TGL5.
- stearoyl-CoA + diglyceride (1-16:0, 2-18:1) -> coenzyme A + triglyceride (1-16:0, 2-18:1, 3-18:0) in the cytoplasm. diacylglycerol acyltransferase (1-16:0, 2-18:1, 3-18:0), lipid particle, encoded by DGA1.
- triglyceride (1-16:0, 2-18:1, 3-18:0) + H2O -> H+ + stearate + diglyceride (1-16:0, 2-18:1) in the cytoplasm. TAG lipase (1-16:0, 2-18:1, 3-18:0), lipid particle, encoded by LDH1 or TGL4 or TGL3 or TGL5.
- oleoyl-CoA + diglyceride (1-16:0, 2-18:1) -> coenzyme A + triglyceride (1-16:0, 2-18:1, 3-18:1) in the cytoplasm. diacylglycerol acyltransferase (1-16:0, 2-18:1, 3-18:1), lipid particle, encoded by DGA1.
- triglyceride (1-16:0, 2-18:1, 3-18:1) + H2O -> H+ + oleate + diglyceride (1-16:0, 2-18:1) in the cytoplasm. TAG lipase (1-16:0, 2-18:1, 3-18:1), lipid particle, encoded by LDH1 or TGL4 or TGL3 or TGL5.
- palmitoyl-CoA + diglyceride (1-16:1, 2-16:1) -> coenzyme A + triglyceride (1-16:1, 2-16:1, 3-16:0) in the cytoplasm. diacylglycerol acyltransferase (1-16:1, 2-16:1, 3-16:0), lipid particle, encoded by DGA1.
- triglyceride (1-16:1, 2-16:1, 3-16:0) + H2O -> H+ + palmitate + diglyceride (1-16:1, 2-16:1) in the cytoplasm. TAG lipase (1-16:1, 2-16:1, 3-16:0), lipid particle, encoded by LDH1 or TGL4 or TGL3 or TGL5.
- palmitoleoyl-CoA(4-) + diglyceride (1-16:1, 2-16:1) -> coenzyme A + triglyceride (1-16:1, 2-16:1, 3-16:1) in the cytoplasm. diacylglycerol acyltransferase (1-16:1, 2-16:1, 3-16:1), lipid particle, encoded by DGA1.
- triglyceride (1-16:1, 2-16:1, 3-16:1) + H2O -> H+ + palmitoleate + diglyceride (1-16:1, 2-16:1) in the cytoplasm. TAG lipase (1-16:1, 2-16:1, 3-16:1), lipid particle, encoded by LDH1 or TGL4 or TGL3 or TGL5.
- stearoyl-CoA + diglyceride (1-16:1, 2-16:1) -> coenzyme A + triglyceride (1-16:1, 2-16:1, 3-18:0) in the cytoplasm. diacylglycerol acyltransferase (1-16:1, 2-16:1, 3-18:0), lipid particle, encoded by DGA1.
- triglyceride (1-16:1, 2-16:1, 3-18:0) + H2O -> H+ + stearate + diglyceride (1-16:1, 2-16:1) in the cytoplasm. TAG lipase (1-16:1, 2-16:1, 3-18:0), lipid particle, encoded by LDH1 or TGL4 or TGL3 or TGL5.
- oleoyl-CoA + diglyceride (1-16:1, 2-16:1) -> coenzyme A + triglyceride (1-16:1, 2-16:1, 3-18:1) in the cytoplasm. diacylglycerol acyltransferase (1-16:1, 2-16:1, 3-18:1), lipid particle, encoded by DGA1.
- triglyceride (1-16:1, 2-16:1, 3-18:1) + H2O -> H+ + oleate + diglyceride (1-16:1, 2-16:1) in the cytoplasm. TAG lipase (1-16:1, 2-16:1, 3-18:1), lipid particle, encoded by LDH1 or TGL4 or TGL3 or TGL5.
- palmitoyl-CoA + diglyceride (1-16:1, 2-18:1) -> coenzyme A + triglyceride (1-16:1, 2-18:1, 3-16:0) in the cytoplasm. diacylglycerol acyltransferase (1-16:1, 2-18:1, 3-16:0), lipid particle, encoded by DGA1.
- triglyceride (1-16:1, 2-18:1, 3-16:0) + H2O -> H+ + palmitate + diglyceride (1-16:1, 2-18:1) in the cytoplasm. TAG lipase (1-16:1, 2-18:1, 3-16:0), lipid particle, encoded by LDH1 or TGL4 or TGL3 or TGL5.
- palmitoleoyl-CoA(4-) + diglyceride (1-16:1, 2-18:1) -> coenzyme A + triglyceride (1-16:1, 2-18:1, 3-16:1) in the cytoplasm. diacylglycerol acyltransferase (1-16:1, 2-18:1, 3-16:1), lipid particle, encoded by DGA1.
- triglyceride (1-16:1, 2-18:1, 3-16:1) + H2O -> H+ + palmitoleate + diglyceride (1-16:1, 2-18:1) in the cytoplasm. TAG lipase (1-16:1, 2-18:1, 3-16:1), lipid particle, encoded by LDH1 or TGL4 or TGL3 or TGL5.
- stearoyl-CoA + diglyceride (1-16:1, 2-18:1) -> coenzyme A + triglyceride (1-16:1, 2-18:1, 3-18:0) in the cytoplasm. diacylglycerol acyltransferase (1-16:1, 2-18:1, 3-18:0), lipid particle, encoded by DGA1.
- triglyceride (1-16:1, 2-18:1, 3-18:0) + H2O -> H+ + stearate + diglyceride (1-16:1, 2-18:1) in the cytoplasm. TAG lipase (1-16:1, 2-18:1, 3-18:0), lipid particle, encoded by LDH1 or TGL4 or TGL3 or TGL5.
- oleoyl-CoA + diglyceride (1-16:1, 2-18:1) -> coenzyme A + triglyceride (1-16:1, 2-18:1, 3-18:1) in the cytoplasm. diacylglycerol acyltransferase (1-16:1, 2-18:1, 3-18:1), lipid particle, encoded by DGA1.
- triglyceride (1-16:1, 2-18:1, 3-18:1) + H2O -> H+ + oleate + diglyceride (1-16:1, 2-18:1) in the cytoplasm. TAG lipase (1-16:1, 2-18:1, 3-18:1), lipid particle, encoded by LDH1 or TGL4 or TGL3 or TGL5.
- palmitoyl-CoA + diglyceride (1-18:0, 2-16:1) -> coenzyme A + triglyceride (1-18:0, 2-16:1, 3-16:0) in the cytoplasm. diacylglycerol acyltransferase (1-18:0, 2-16:1, 3-16:0), lipid particle, encoded by DGA1.
- triglyceride (1-18:0, 2-16:1, 3-16:0) + H2O -> H+ + palmitate + diglyceride (1-18:0, 2-16:1) in the cytoplasm. TAG lipase (1-18:0, 2-16:1, 3-16:0), lipid particle, encoded by LDH1 or TGL4 or TGL3 or TGL5.
- palmitoleoyl-CoA(4-) + diglyceride (1-18:0, 2-16:1) -> coenzyme A + triglyceride (1-18:0, 2-16:1, 3-16:1) in the cytoplasm. diacylglycerol acyltransferase (1-18:0, 2-16:1, 3-16:1), lipid particle, encoded by DGA1.
- triglyceride (1-18:0, 2-16:1, 3-16:1) + H2O -> H+ + palmitoleate + diglyceride (1-18:0, 2-16:1) in the cytoplasm. TAG lipase (1-18:0, 2-16:1, 3-16:1), lipid particle, encoded by LDH1 or TGL4 or TGL3 or TGL5.
- stearoyl-CoA + diglyceride (1-18:0, 2-16:1) -> coenzyme A + triglyceride (1-18:0, 2-16:1, 3-18:0) in the cytoplasm. diacylglycerol acyltransferase (1-18:0, 2-16:1, 3-18:0), lipid particle, encoded by DGA1.
- triglyceride (1-18:0, 2-16:1, 3-18:0) + H2O -> H+ + stearate + diglyceride (1-18:0, 2-16:1) in the cytoplasm. TAG lipase (1-18:0, 2-16:1, 3-18:0), lipid particle, encoded by LDH1 or TGL4 or TGL3 or TGL5.
- oleoyl-CoA + diglyceride (1-18:0, 2-16:1) -> coenzyme A + triglyceride (1-18:0, 2-16:1, 3-18:1) in the cytoplasm. diacylglycerol acyltransferase (1-18:0, 2-16:1, 3-18:1), lipid particle, encoded by DGA1.
- triglyceride (1-18:0, 2-16:1, 3-18:1) + H2O -> H+ + oleate + diglyceride (1-18:0, 2-16:1) in the cytoplasm. TAG lipase (1-18:0, 2-16:1, 3-18:1), lipid particle, encoded by LDH1 or TGL4 or TGL3 or TGL5.
- palmitoyl-CoA + diglyceride (1-18:0, 2-18:1) -> coenzyme A + triglyceride (1-18:0, 2-18:1, 3-16:0) in the cytoplasm. diacylglycerol acyltransferase (1-18:0, 2-18:1, 3-16:0), lipid particle, encoded by DGA1.
- triglyceride (1-18:0, 2-18:1, 3-16:0) + H2O -> H+ + palmitate + diglyceride (1-18:0, 2-18:1) in the cytoplasm. TAG lipase (1-18:0, 2-18:1, 3-16:0), lipid particle, encoded by LDH1 or TGL4 or TGL3 or TGL5.
- palmitoleoyl-CoA(4-) + diglyceride (1-18:0, 2-18:1) -> coenzyme A + triglyceride (1-18:0, 2-18:1, 3-16:1) in the cytoplasm. diacylglycerol acyltransferase (1-18:0, 2-18:1, 3-16:1), lipid particle, encoded by DGA1.
- triglyceride (1-18:0, 2-18:1, 3-16:1) + H2O -> H+ + palmitoleate + diglyceride (1-18:0, 2-18:1) in the cytoplasm. TAG lipase (1-18:0, 2-18:1, 3-16:1), lipid particle, encoded by LDH1 or TGL4 or TGL3 or TGL5.
- stearoyl-CoA + diglyceride (1-18:0, 2-18:1) -> coenzyme A + triglyceride (1-18:0, 2-18:1, 3-18:0) in the cytoplasm. diacylglycerol acyltransferase (1-18:0, 2-18:1, 3-18:0), lipid particle, encoded by DGA1.
- triglyceride (1-18:0, 2-18:1, 3-18:0) + H2O -> H+ + stearate + diglyceride (1-18:0, 2-18:1) in the cytoplasm. TAG lipase (1-18:0, 2-18:1, 3-18:0), lipid particle, encoded by LDH1 or TGL4 or TGL3 or TGL5.
- oleoyl-CoA + diglyceride (1-18:0, 2-18:1) -> coenzyme A + triglyceride (1-18:0, 2-18:1, 3-18:1) in the cytoplasm. diacylglycerol acyltransferase (1-18:0, 2-18:1, 3-18:1), lipid particle, encoded by DGA1.
- triglyceride (1-18:0, 2-18:1, 3-18:1) + H2O -> H+ + oleate + diglyceride (1-18:0, 2-18:1) in the cytoplasm. TAG lipase (1-18:0, 2-18:1, 3-18:1), lipid particle, encoded by LDH1 or TGL4 or TGL3 or TGL5.
- palmitoyl-CoA + diglyceride (1-18:1, 2-16:1) -> coenzyme A + triglyceride (1-18:1, 2-16:1, 3-16:0) in the cytoplasm. diacylglycerol acyltransferase (1-18:1, 2-16:1, 3-16:0), lipid particle, encoded by DGA1.
- triglyceride (1-18:1, 2-16:1, 3-16:0) + H2O -> H+ + palmitate + diglyceride (1-18:1, 2-16:1) in the cytoplasm. TAG lipase (1-18:1, 2-16:1, 3-16:0), lipid particle, encoded by LDH1 or TGL4 or TGL3 or TGL5.
- palmitoleoyl-CoA(4-) + diglyceride (1-18:1, 2-16:1) -> coenzyme A + triglyceride (1-18:1, 2-16:1, 3-16:1) in the cytoplasm. diacylglycerol acyltransferase (1-18:1, 2-16:1, 3-16:1), lipid particle, encoded by DGA1.
- triglyceride (1-18:1, 2-16:1, 3-16:1) + H2O -> H+ + palmitoleate + diglyceride (1-18:1, 2-16:1) in the cytoplasm. TAG lipase (1-18:1, 2-16:1, 3-16:1), lipid particle, encoded by LDH1 or TGL4 or TGL3 or TGL5.
- stearoyl-CoA + diglyceride (1-18:1, 2-16:1) -> coenzyme A + triglyceride (1-18:1, 2-16:1, 3-18:0) in the cytoplasm. diacylglycerol acyltransferase (1-18:1, 2-16:1, 3-18:0), lipid particle, encoded by DGA1.
- triglyceride (1-18:1, 2-16:1, 3-18:0) + H2O -> H+ + stearate + diglyceride (1-18:1, 2-16:1) in the cytoplasm. TAG lipase (1-18:1, 2-16:1, 3-18:0), lipid particle, encoded by LDH1 or TGL4 or TGL3 or TGL5.
- oleoyl-CoA + diglyceride (1-18:1, 2-16:1) -> coenzyme A + triglyceride (1-18:1, 2-16:1, 3-18:1) in the cytoplasm. diacylglycerol acyltransferase (1-18:1, 2-16:1, 3-18:1), lipid particle, encoded by DGA1.
- triglyceride (1-18:1, 2-16:1, 3-18:1) + H2O -> H+ + oleate + diglyceride (1-18:1, 2-16:1) in the cytoplasm. TAG lipase (1-18:1, 2-16:1, 3-18:1), lipid particle, encoded by LDH1 or TGL4 or TGL3 or TGL5.
- palmitoyl-CoA + diglyceride (1-18:1, 2-18:1) -> coenzyme A + triglyceride (1-18:1, 2-18:1, 3-16:0) in the cytoplasm. diacylglycerol acyltransferase (1-18:1, 2-18:1, 3-16:0), lipid particle, encoded by DGA1.
- triglyceride (1-18:1, 2-18:1, 3-16:0) + H2O -> H+ + palmitate + diglyceride (1-18:1, 2-18:1) in the cytoplasm. TAG lipase (1-18:1, 2-18:1, 3-16:0), lipid particle, encoded by LDH1 or TGL4 or TGL3 or TGL5.
- palmitoleoyl-CoA(4-) + diglyceride (1-18:1, 2-18:1) -> coenzyme A + triglyceride (1-18:1, 2-18:1, 3-16:1) in the cytoplasm. diacylglycerol acyltransferase (1-18:1, 2-18:1, 3-16:1), lipid particle, encoded by DGA1.
- triglyceride (1-18:1, 2-18:1, 3-16:1) + H2O -> H+ + palmitoleate + diglyceride (1-18:1, 2-18:1) in the cytoplasm. TAG lipase (1-18:1, 2-18:1, 3-16:1), lipid particle, encoded by LDH1 or TGL4 or TGL3 or TGL5.
- stearoyl-CoA + diglyceride (1-18:1, 2-18:1) -> coenzyme A + triglyceride (1-18:1, 2-18:1, 3-18:0) in the cytoplasm. diacylglycerol acyltransferase (1-18:1, 2-18:1, 3-18:0), lipid particle, encoded by DGA1.
- triglyceride (1-18:1, 2-18:1, 3-18:0) + H2O -> H+ + stearate + diglyceride (1-18:1, 2-18:1) in the cytoplasm. TAG lipase (1-18:1, 2-18:1, 3-18:0), lipid particle, encoded by LDH1 or TGL4 or TGL3 or TGL5.
- oleoyl-CoA + diglyceride (1-18:1, 2-18:1) -> coenzyme A + triglyceride (1-18:1, 2-18:1, 3-18:1) in the cytoplasm. diacylglycerol acyltransferase (1-18:1, 2-18:1, 3-18:1), lipid particle, encoded by DGA1.
- triglyceride (1-18:1, 2-18:1, 3-18:1) + H2O -> H+ + oleate + diglyceride (1-18:1, 2-18:1) in the cytoplasm. TAG lipase (1-18:1, 2-18:1, 3-18:1), lipid particle, encoded by LDH1 or TGL4 or TGL3 or TGL5.
- H2O + 1,2-diacylglycerol 3-diphosphate (1-16:0, 2-16:1) -> phosphatidate (1-16:0, 2-16:1) + phosphate + 2 H+ in the cytoplasm. DGPP phosphatase (1-16:0, 2-16:1), vacuolar membrane, encoded by DPP1. model.S(1658,1898) curated (PR #222)
- phosphatidate (1-16:0, 2-16:1) + H+ + ATP <-> ADP + 1,2-diacylglycerol 3-diphosphate (1-16:0, 2-16:1) in the cytoplasm. PA kinase (1-16:0, 2-16:1), vacuolar membrane, no gene assigned. model.S(1658,2942) curated (PR #222)
- H2O + 1,2-diacylglycerol 3-diphosphate (1-16:1, 2-16:1) -> phosphate + phosphatidate (1-16:1, 2-16:1) + 2 H+ in the cytoplasm. DGPP phosphatase (1-16:1, 2-16:1), vacuolar membrane, encoded by DPP1. model.S(1658,1899) curated (PR #222)
- phosphatidate (1-16:1, 2-16:1) + H+ + ATP <-> ADP + 1,2-diacylglycerol 3-diphosphate (1-16:1, 2-16:1) in the cytoplasm. PA kinase (1-16:1, 2-16:1), vacuolar membrane, no gene assigned. model.S(1658,2943) curated (PR #222)
- H2O + 1,2-diacylglycerol 3-diphosphate (1-18:0, 2-16:1) -> phosphate + phosphatidate (1-18:0, 2-16:1) + 2 H+ in the cytoplasm. DGPP phosphatase (1-18:0, 2-16:1), vacuolar membrane, encoded by DPP1. model.S(1658,1900) curated (PR #222)
- phosphatidate (1-18:0, 2-16:1) + H+ + ATP <-> ADP + 1,2-diacylglycerol 3-diphosphate (1-18:0, 2-16:1) in the cytoplasm. PA kinase (1-18:0, 2-16:1), vacuolar membrane, no gene assigned. model.S(1658,2944) curated (PR #222)
- H2O + 1,2-diacylglycerol 3-diphosphate (1-18:1, 2-16:1) -> phosphate + phosphatidate (1-18:1, 2-16:1) + 2 H+ in the cytoplasm. DGPP phosphatase (1-18:1, 2-16:1), vacuolar membrane, encoded by DPP1. model.S(1658,1901) curated (PR #222)
- phosphatidate (1-18:1, 2-16:1) + H+ + ATP <-> ADP + 1,2-diacylglycerol 3-diphosphate (1-18:1, 2-16:1) in the cytoplasm. PA kinase (1-18:1, 2-16:1), vacuolar membrane, no gene assigned. model.S(1658,2945) curated (PR #222)
- H2O + 1,2-diacylglycerol 3-diphosphate (1-16:0, 2-18:1) -> phosphate + phosphatidate (1-16:0, 2-18:1) + 2 H+ in the cytoplasm. DGPP phosphatase (1-16:0, 2-18:1), vacuolar membrane, encoded by DPP1. model.S(1658,1902) curated (PR #222)
- phosphatidate (1-16:0, 2-18:1) + H+ + ATP <-> ADP + 1,2-diacylglycerol 3-diphosphate (1-16:0, 2-18:1) in the cytoplasm. PA kinase (1-16:0, 2-18:1), vacuolar membrane, no gene assigned. model.S(1658,2946) curated (PR #222)
- H2O + 1,2-diacylglycerol 3-diphosphate (1-16:1, 2-18:1) -> phosphate + phosphatidate (1-16:1, 2-18:1) + 2 H+ in the cytoplasm. DGPP phosphatase (1-16:1, 2-18:1), vacuolar membrane, encoded by DPP1. model.S(1658,1903) curated (PR #222)
- phosphatidate (1-16:1, 2-18:1) + H+ + ATP <-> ADP + 1,2-diacylglycerol 3-diphosphate (1-16:1, 2-18:1) in the cytoplasm. PA kinase (1-16:1, 2-18:1), vacuolar membrane, no gene assigned. model.S(1658,2947) curated (PR #222)
- H2O + 1,2-diacylglycerol 3-diphosphate (1-18:0, 2-18:1) -> phosphate + phosphatidate (1-18:0, 2-18:1) + 2 H+ in the cytoplasm. DGPP phosphatase (1-18:0, 2-18:1), vacuolar membrane, encoded by DPP1. model.S(1658,1904) curated (PR #222)
- phosphatidate (1-18:0, 2-18:1) + H+ + ATP <-> ADP + 1,2-diacylglycerol 3-diphosphate (1-18:0, 2-18:1) in the cytoplasm. PA kinase (1-18:0, 2-18:1), vacuolar membrane, no gene assigned. model.S(1658,2948) curated (PR #222)
- H2O + 1,2-diacylglycerol 3-diphosphate (1-18:1, 2-18:1) -> phosphate + phosphatidate (1-18:1, 2-18:1) + 2 H+ in the cytoplasm. DGPP phosphatase (1-18:1, 2-18:1), vacuolar membrane, encoded by DPP1. model.S(1658,1905) curated (PR #222)
- phosphatidate (1-18:1, 2-18:1) + H+ + ATP <-> ADP + 1,2-diacylglycerol 3-diphosphate (1-18:1, 2-18:1) in the cytoplasm. PA kinase (1-18:1, 2-18:1), vacuolar membrane, no gene assigned. model.S(1658,2949) curated (PR #222)
- H2O + 1,2-diacylglycerol 3-diphosphate (1-16:0, 2-16:1) -> phosphatidate (1-16:0, 2-16:1) + phosphate + 2 H+ in the cytoplasm. DGPP phosphatase (1-16:0, 2-16:1), Golgi membrane, encoded by LPP1. model.S(1640,1906) curated (PR #222)
- phosphatidate (1-16:0, 2-16:1) + H+ + ATP <-> ADP + 1,2-diacylglycerol 3-diphosphate (1-16:0, 2-16:1) in the cytoplasm. PA kinase (1-16:0, 2-16:1), Golgi membrane, no gene assigned. model.S(1640,2934) curated (PR #222)
- H2O + 1,2-diacylglycerol 3-diphosphate (1-16:1, 2-16:1) -> phosphate + phosphatidate (1-16:1, 2-16:1) + 2 H+ in the cytoplasm. DGPP phosphatase (1-16:1, 2-16:1), Golgi membrane, encoded by LPP1. model.S(1640,1907) curated (PR #222)
- phosphatidate (1-16:1, 2-16:1) + H+ + ATP <-> ADP + 1,2-diacylglycerol 3-diphosphate (1-16:1, 2-16:1) in the cytoplasm. PA kinase (1-16:1, 2-16:1), Golgi membrane, no gene assigned. model.S(1640,2935) curated (PR #222)
- H2O + 1,2-diacylglycerol 3-diphosphate (1-18:0, 2-16:1) -> phosphate + phosphatidate (1-18:0, 2-16:1) + 2 H+ in the cytoplasm. DGPP phosphatase (1-18:0, 2-16:1), Golgi membrane, encoded by LPP1. model.S(1640,1908) curated (PR #222)
- phosphatidate (1-18:0, 2-16:1) + H+ + ATP <-> ADP + 1,2-diacylglycerol 3-diphosphate (1-18:0, 2-16:1) in the cytoplasm. PA kinase (1-18:0, 2-16:1), Golgi membrane, no gene assigned. model.S(1640,2936) curated (PR #222)
- H2O + 1,2-diacylglycerol 3-diphosphate (1-18:1, 2-16:1) -> phosphate + phosphatidate (1-18:1, 2-16:1) + 2 H+ in the cytoplasm. DGPP phosphatase (1-18:1, 2-16:1), Golgi membrane, encoded by LPP1. model.S(1640,1909) curated (PR #222)
- phosphatidate (1-18:1, 2-16:1) + H+ + ATP <-> ADP + 1,2-diacylglycerol 3-diphosphate (1-18:1, 2-16:1) in the cytoplasm. PA kinase (1-18:1, 2-16:1), Golgi membrane, no gene assigned. model.S(1640,2937) curated (PR #222)
- H2O + 1,2-diacylglycerol 3-diphosphate (1-16:0, 2-18:1) -> phosphate + phosphatidate (1-16:0, 2-18:1) + 2 H+ in the cytoplasm. DGPP phosphatase (1-16:0, 2-18:1), Golgi membrane, encoded by LPP1. model.S(1640,1910) curated (PR #222)
- phosphatidate (1-16:0, 2-18:1) + H+ + ATP <-> ADP + 1,2-diacylglycerol 3-diphosphate (1-16:0, 2-18:1) in the cytoplasm. PA kinase (1-16:0, 2-18:1), Golgi membrane, no gene assigned. model.S(1640,2938) curated (PR #222)
- H2O + 1,2-diacylglycerol 3-diphosphate (1-16:1, 2-18:1) -> phosphate + phosphatidate (1-16:1, 2-18:1) + 2 H+ in the cytoplasm. DGPP phosphatase (1-16:1, 2-18:1), Golgi membrane, encoded by LPP1. model.S(1640,1911) curated (PR #222)
- phosphatidate (1-16:1, 2-18:1) + H+ + ATP <-> ADP + 1,2-diacylglycerol 3-diphosphate (1-16:1, 2-18:1) in the cytoplasm. PA kinase (1-16:1, 2-18:1), Golgi membrane, no gene assigned. model.S(1640,2939) curated (PR #222)
- H2O + 1,2-diacylglycerol 3-diphosphate (1-18:0, 2-18:1) -> phosphate + phosphatidate (1-18:0, 2-18:1) + 2 H+ in the cytoplasm. DGPP phosphatase (1-18:0, 2-18:1), Golgi membrane, encoded by LPP1. model.S(1640,1912) curated (PR #222)
- phosphatidate (1-18:0, 2-18:1) + H+ + ATP <-> ADP + 1,2-diacylglycerol 3-diphosphate (1-18:0, 2-18:1) in the cytoplasm. PA kinase (1-18:0, 2-18:1), Golgi membrane, no gene assigned. model.S(1640,2940) curated (PR #222)
- H2O + 1,2-diacylglycerol 3-diphosphate (1-18:1, 2-18:1) -> phosphate + phosphatidate (1-18:1, 2-18:1) + 2 H+ in the cytoplasm. DGPP phosphatase (1-18:1, 2-18:1), Golgi membrane, encoded by LPP1. model.S(1640,1913) curated (PR #222)
- phosphatidate (1-18:1, 2-18:1) + H+ + ATP <-> ADP + 1,2-diacylglycerol 3-diphosphate (1-18:1, 2-18:1) in the cytoplasm. PA kinase (1-18:1, 2-18:1), Golgi membrane, no gene assigned. model.S(1640,2941) curated (PR #222)